superpathway of chorismate metabolism in an organism or community that the file does not name
Subsystem of bin14.fa_assembly.RAST.mdl (vicru93/Community-scale-metabolic-modelling-in-AD), a genome-scale metabolic model of an organism or community that the file does not name. It holds 5 reactions and 3 genes.
The model file names no subsystems; reactions are grouped by the subsystem or pathway that their identifiers have in BiGG, VMH, KEGG or MetaCyc, so a group may be only a fragment of its pathway.

- H2O + GTP -> Formate + H+ + 7,8-Dihydroneopterin 3'-triphosphate in the cytosol. GTP 7,8-8,9-dihydrolase (EC 3.5.4.16), encoded by bin14.fa_assembly.RAST.CDS.2205.
- 1-4-Dihydroxy-2-naphthoate + Farnesylfarnesylgeraniol -> CO2 + PPi + 2-Demethylmenaquinol 8 in the cytosol. 1,4-dihydroxy-2-naphthoate octaprenyltransferase (EC 2.5.1.74), no gene assigned.
- S-Adenosyl-L-methionine + 2-Demethylmenaquinol 8 <-> S-Adenosyl-homocysteine + H+ + Menaquinol 8 in the cytosol. S-adenosylmethione:2-demthylmenaquinole methyltransferase (menaquinone 8) (EC 2.1.1.163), encoded by bin14.fa_assembly.RAST.CDS.1124_mRNA and bin14.fa_assembly.RAST.CDS.1124.
- 2-Octaprenyl-3-methyl-5-hydroxy-6-methoxy-1,4-benzoquinol + S-Adenosyl-L-methionine -> S-Adenosyl-homocysteine + H+ + Ubiquinol-8 in the cytosol. 5-demethylubiquinone-8 methyltransferase (EC 2.1.1.64), no gene assigned.
- S-Adenosyl-L-methionine + 2-Octaprenyl-6-methoxy-1,4-benzoquinol -> S-Adenosyl-homocysteine + H+ + 2-Octaprenyl3-methyl-6-methoxy- 1,4-benzoquinol in the cytosol. 2-Octaprenyl-6-methoxy-benzoquinol methylase (EC 2.1.1.201), no gene assigned.